Sulfur cycle - Exiguobacterium acetylicum
KEGG pathway eace01320
Organism: Exiguobacterium acetylicum (Prokaryotes > Bacteria > Bacilli > Exiguobacterium)
The steps and any description are KEGG's general ones. This genome's genes are matched to them by orthology.
Class: Pathway map

Sulfur is one of the six most common chemical elements CHNOPS that constitute living organisms. This map shows a biogeochemical cycle of sulfur compounds and how different microorganisms are responsible for chemical transformations under different environments including atmospheric, hydrospheric and lithospheric environments. Details of chemical reactions and responsible enzymes are shown in map00920 for Sulfur metabolism. Here chemical transformations are represented by KEGG modules, including sulfur reduction from elemental sulfur to hydrogen sulfide by sulfur-reducing bacteria and archaea, sulfide oxidation from hydrogen sulfide to elemental sulfur by sulfur-oxidizing phototrophs, sulfur oxidataion from thiosulfate to sulfate by sulfur-oxidizing chemotrophs, dissimilatory sulfate reduction by sulfate-reducing bacteria and archaea, and assimilatory sulfate reduction by both prokaryotes and eukaryotes excluding animals.

## Reactions
- Hydrogen sulfide => L-Cysteine. O-Acetyl-L-serine + Hydrogen sulfide <=> L-Cysteine + Acetate (R00897, EC 2.5.1.47). Catalysed by cysteine synthase: cysK (KKI46_00415), KKI46_16895.

## Other genes on the map
- KKI46_06315: DoxX family membrane protein [K16937; EC 1.8.5.2]

## Modules complete in this genome
- Cysteine biosynthesis, serine => cysteine (M00021)
